One subsystem of AGORA2 Actinobacillus pleuropneumoniae serovar 11 str 56153, a genome-scale metabolic model of Actinobacillus pleuropneumoniae serovar 11 str 56153, version 2.01: 4 reactions and 2 genes.

reaction | equation | compartment | EC | gene rule | PMID
Coniferyl aldehyde:NADP oxidoreductase | Coniferaldehyde + Water + Nicotinamide adenine dinucleotide phosphate <=> Ferulate + 2 proton + Nicotinamide adenine dinucleotide phosphate - reduced | cytosol | - | hemA [WP_005596438.1] or APPSER11_RS02145 | -
Coniferyl aldehyde:NAD oxidoreductase | Coniferaldehyde + Water + Nicotinamide adenine dinucleotide <=> Ferulate + 2 proton + Nicotinamide adenine dinucleotide - reduced | cytosol | - | hemA [WP_005596438.1] or APPSER11_RS02145 | -
sinapoyl aldehyde:NADP oxidoreductase | Water + Nicotinamide adenine dinucleotide phosphate + Sinapaldehyde <=> 2 proton + Nicotinamide adenine dinucleotide phosphate - reduced + Sinapate | cytosol | - | APPSER11_RS02145 or hemA [WP_005596438.1] | -
sinapoyl aldehyde:NAD oxidoreductase | Water + Nicotinamide adenine dinucleotide + Sinapaldehyde <=> 2 proton + Nicotinamide adenine dinucleotide - reduced + Sinapate | cytosol | - | hemA [WP_005596438.1] or APPSER11_RS02145 | -

Subsystem: Phenylpropanoid biosynthesis